SRR9220324.asm1 (Gibbons-Lab/2021_microbiome_course_data): Galactose metabolism
Organism: an organism or community that the file does not name
3 reactions and 2 genes.
The model file names no subsystems; reactions are grouped by the subsystem or pathway that their identifiers have in BiGG, VMH, KEGG or MetaCyc, so a group may be only a fragment of its pathway.

1. Galactose-6-phosphate isomerase
   D-Galactose 6-phosphate <-> D-Tagatose 6-phosphate  (cytosol)

2. Galactose 1 phosphate uridylyltransferase, EC 2.7.7.10, 2.7.7.64
   Alpha-D-Galactose 1-phosphate + H+ + UTP <-> Diphosphate + UDPgalactose  (cytosol)
   Genes: k141_180_21

3. Raffinose galactohydrolase, EC 3.2.1.22
   H2O + Raffinose -> D-Galactose + Sucrose  (cytosol)
   Genes: k141_178_9

Genes: k141_180_21, k141_178_9